One subsystem of Path2Models BMID000000140313, a genome-scale metabolic model of Streptomyces bingchenggensis (strain BCW-1): 18 reactions and 37 genes.
The model assigns no subsystems; reactions are grouped by the KEGG pathway of their KEGG reaction, so a group may be only a fragment of its pathway. Arrows are two-way because the pipeline did not curate directions.

1. Acetyl-CoA:acetyl-CoA C-acetyltransferase, EC 2.3.1.16, 2.3.1.9
   CoA + acetoacetyl-CoA(4-) <=> 2 acetyl-CoA(4-)  (intracellular)
   Genes: SBI_01085 or SBI_01735 or SBI_02643 or SBI_03753 or SBI_04550 or SBI_07561 or SBI_09838

2. 1-Deoxy-D-xylulose-5-phosphate pyruvate-lyase (carboxylating), EC 2.2.1.7
   H(+) + pyruvate + D-glyceraldehyde 3-phosphate <=> CO(2) + 1-deoxy-D-xylulose 5-phosphate(2-)  (intracellular)
   Genes: SBI_02582 or SBI_03108 or MetaCyc_GHKA_2594_MONOMER or MetaCyc_GHKA_3121_MONOMER

3. 1-Deoxy-D-xylulose-5-phosphate isomeroreductase, EC 1.1.1.267
   H(+) + NADPH + 1-deoxy-D-xylulose 5-phosphate(2-) <=> 2-C-methyl-D-erythritol 4-phosphate(2-) + NADP(+)  (intracellular)
   Genes: SBI_03413 or MetaCyc_GHKA_3430_MONOMER

4. CTP: 2-C-Methyl-D-erythritol 4-phosphate cytidylyltransferase, EC 2.7.7.60
   H(+) + diphosphate(3-) + 4-CDP-2-C-methyl-D-erythritol(2-) <=> H(+) + 2-C-methyl-D-erythritol 4-phosphate(2-) + CTP(3-)  (intracellular)
   Genes: SBI_04990 or MetaCyc_GHKA_5020_MONOMER

5. dimethyallyl diphosphate:NADP+ oxidoreductase, EC 1.17.1.2
   Dimethylallyl diphosphate + H2O + NADP(+) <=> H(+) + NADPH + 1-hydroxy-2-methyl-2-(E)-butenyl 4-diphosphate  (intracellular)
   Genes: SBI_04158 or MetaCyc_GHKA_4183_MONOMER

6. (E)-4-hydroxy-3-methylbut-2-en-1-yl-diphosphate:oxidized ferredoxin oxidoreductase (hydrating), EC 1.17.7.1
   H(+) + 2-C-methyl-D-erythritol 2,4-cyclic diphosphate(2-) + 2 reduced ferredoxin <=> 2 oxidized ferredoxin + H2O + 1-hydroxy-2-methyl-2-(E)-butenyl 4-diphosphate  (intracellular)
   Genes: SBI_03411 or MetaCyc_GHKA_2595_MONOMER or MetaCyc_GHKA_3428_MONOMER

7. R08210, EC 1.17.1.2
   Dimethylallyl diphosphate + H2O + NAD(+) <=> H(+) + NADH(2-) + 1-hydroxy-2-methyl-2-(E)-butenyl 4-diphosphate  (intracellular)
   Genes: SBI_04158

8. isopentenyl-diphosphate:NAD(P)+ oxidoreductase, EC 1.17.1.2
   H2O + NADP(+) + Isopentenyl diphosphate <=> H(+) + NADPH + 1-hydroxy-2-methyl-2-(E)-butenyl 4-diphosphate  (intracellular)
   Genes: SBI_04158 or MetaCyc_GHKA_4183_MONOMER

9. isopentenyl-diphosphate:NAD+ oxidoreductase, EC 1.17.1.2
   H2O + NAD(+) + Isopentenyl diphosphate <=> H(+) + NADH(2-) + 1-hydroxy-2-methyl-2-(E)-butenyl 4-diphosphate  (intracellular)
   Genes: SBI_04158

10. ATP:4-(Cytidine 5'-diphospho)-2-C-methyl-D-erythritol 2-phosphotransferase, EC 2.7.1.148
   H(+) + 4-CDP-2-C-methyl-D-erythritol 2-phosphate + ADP <=> 4-CDP-2-C-methyl-D-erythritol(2-) + ATP  (intracellular)
   Genes: SBI_04369 or MetaCyc_GHKA_4394_MONOMER

11. 2-Phospho-4-(cytidine 5'-diphospho)-2-C-methyl-D-erythritol CMP-lyase (cyclizing), EC 4.6.1.12
   4-CDP-2-C-methyl-D-erythritol 2-phosphate <=> 2-C-methyl-D-erythritol 2,4-cyclic diphosphate(2-) + CMP  (intracellular)
   Genes: SBI_04989 or MetaCyc_GHKA_5019_MONOMER

12. Isopentenyl-diphosphate delta3-delta2-isomerase, EC 5.3.3.2
   Dimethylallyl diphosphate <=> Isopentenyl diphosphate  (intracellular)
   Genes: SBI_02623 or MetaCyc_GHKA_2635_MONOMER

13. GPPSYN-RXN, EC 2.5.1.1, 2.5.1.10, 2.5.1.29
   Dimethylallyl diphosphate + Isopentenyl diphosphate <=> Geranyl diphosphate + diphosphate(3-)  (intracellular)
   Genes: SBI_02587 or SBI_05208 or SBI_09678 or MetaCyc_GHKA_6130_MONOMER

14. Z-farnesyl diphosphate synthase, EC 2.5.1.68
   3 H(+) + Geranyl diphosphate + Isopentenyl diphosphate <=> diphosphate(3-) + (2Z,6E)-Farnesyl diphosphate  (intracellular)
   Genes: SBI_04188

15. Geranyl-diphosphate:isopentenyl-diphosphate geranyltrans-transferase, EC 2.5.1.1, 2.5.1.10, 2.5.1.29
   Geranyl diphosphate + Isopentenyl diphosphate <=> diphosphate(3-) + Farnesyl diphosphate  (intracellular)
   Genes: SBI_02587 or SBI_05208 or SBI_09678 or MetaCyc_GHKA_6130_MONOMER

16. (2E,6E)-farnesyl-diphosphate:isopentenyl-diphosphate cistransferase (adding 8 isopentenyl units), EC 2.5.1.31
   Farnesyl diphosphate + 8 Isopentenyl diphosphate <=> 8 diphosphate(3-) + Undecaprenyl diphosphate  (intracellular)
   Genes: SBI_07231 or MetaCyc_GHKA_954_MONOMER or MetaCyc_GHKA_1129_MONOMER or MetaCyc_GHKA_4213_MONOMER or MetaCyc_GHKA_7305_MONOMER

17. trans,trans-Farnesyl-diphosphate:isopentenyl-diphosphate farnesyltranstransferase, EC 2.5.1.29
   Farnesyl diphosphate + Isopentenyl diphosphate <=> diphosphate(3-) + Geranylgeranyl diphosphate  (intracellular)
   Genes: SBI_02587 or SBI_05208 or SBI_09678

18. (2E,6E)-farnesyl-diphosphate:isopentenyl-diphosphate farnesyltranstransferase (adding 4 isopentenyl units), EC 2.5.1.30
   Farnesyl diphosphate + 4 Isopentenyl diphosphate <=> 4 diphosphate(3-) + all-trans-Heptaprenyl diphosphate  (intracellular)
   Genes: SBI_06118

Subsystem: Terpenoid backbone biosynthesis